One subsystem of AGORA2 Streptococcus agalactiae STIR CD 14, a genome-scale metabolic model of Streptococcus agalactiae STIR CD 14, version 2.01: 3 reactions and 1 gene.

- 3-Hydroxy-OPC4-CoA + NAD+ <-> 3-Oxo-OPC4-CoA + H+ + NADH in the cytosol. 3-Hydroxy-OPC4-CoA :NAD+ Oxidoreductase, encoded by SAG0124_RS112895.
- 3-Hydroxy-OPC6-CoA + NAD+ <-> 3-Oxo-OPC6-CoA + H+ + NADH in the cytosol. 3-Hydroxy-OPC6-CoA:NAD+ Oxidoreductase, encoded by SAG0124_RS112895.
- 3-Hydroxy-OPC8-CoA + NAD+ <-> 3-Oxo-OPC8-CoA + H+ + NADH in the cytosol. 3-Hydroxy-OPC8-CoA:NAD+ Oxidoreductase, encoded by SAG0124_RS112895.

Subsystem: Fatty acid biosynthesis